C5-Branched dibasic acid metabolism - Serratia marcescens SM39
KEGG pathway smar00660
Organism: Serratia marcescens SM39 (Prokaryotes > Bacteria > Enterobacteria > Serratia)
The steps and any description are KEGG's general ones. This genome's genes are matched to them by orthology.
Class: Metabolism > Carbohydrate metabolism

Isoleucine biosynthesis, pyruvate => 2-oxobutanoate (module M00535, partly present)
(1) Pyruvate => (R)-2-Methylmalate. Reaction R07399. No gene is listed for this step.
(2) (R)-2-Methylmalate <=> 2-Methylmaleate. (R)-2-Methylmalate <=> 2-Methylmaleate + H2O (R03896, EC 4.2.1.35). Catalysed by 3-isopropylmalate/(R)-2-methylmalate dehydratase large subunit: leuC (SM39_0057); 3-isopropylmalate/(R)-2-methylmalate dehydratase small subunit: leuD (SM39_0056).
(3) 2-Methylmaleate <=> D-erythro-3-Methylmalate. 2-Methylmaleate + H2O <=> D-erythro-3-Methylmalate (R03898, EC 4.2.1.35). Catalysed by 3-isopropylmalate/(R)-2-methylmalate dehydratase large subunit: leuC; 3-isopropylmalate/(R)-2-methylmalate dehydratase small subunit: leuD.
(4) D-erythro-3-Methylmalate <=> 2-Oxobutanoate. 2-Oxobutanoate + CO2 + NADH + H+ <=> D-erythro-3-Methylmalate + NAD+ (R00994, EC 1.1.1.85). Catalysed by 3-isopropylmalate dehydrogenase: leuB (SM39_0058).

Further reactions
- Pyruvate => (S)-2-Acetolactate. (S)-2-Acetolactate + CO2 <=> 2 Pyruvate (R00226, EC 2.2.1.6). Catalysed by acetolactate synthase I/II/III large subunit: ilvG (SM39_4201), ilvB (SM39_0048), ilvI (SM39_0062), SM39_3548, budB (SM39_3045); acetolactate synthase I/III small subunit: ilvN (SM39_0047), ilvH (SM39_0063); acetolactate synthase II small subunit: ilvM (SM39_4200).
- (S)-2-Acetolactate => (R)-Acetoin. (S)-2-Acetolactate <=> (R)-Acetoin + CO2 (R02948, EC 4.1.1.5). Catalysed by acetolactate decarboxylase: budA (SM39_3046).
- Itaconate <=> Itaconyl-CoA. ATP + Itaconate + CoA <=> ADP + Orthophosphate + Itaconyl-CoA (R02404, EC 6.2.1.5). Catalysed by succinyl-CoA synthetase alpha subunit: sucD (SM39_0685); succinyl-CoA synthetase beta subunit: sucC (SM39_0684).
